One subsystem of CP061335 (sDiegoMart/coralme), a genome-scale metabolic model of an organism or community that the file does not name: 42 reactions and 45 genes.
The model file names no subsystems; reactions are grouped by the subsystem or pathway that their identifiers have in BiGG, VMH, KEGG or MetaCyc, so a group may be only a fragment of its pathway.

1. Arabinose-5-phosphate isomerase, EC 5.3.1.13
   D-Ribulose 5-phosphate <-> D-Arabinose 5-phosphate  (cytosol)
   Genes: G_PA14_57890 [ICJ54_06800]

2. Acetate-CoA ligase (ADP-forming), EC 6.2.1.13, 6.2.1.1, 6.2.1.17
   ATP + CoA + Propionate (n-C3:0) -> ADP + Phosphate + Propanoyl-CoA  (cytosol)
   Genes: G_PA14_52800 [ICJ54_20430] or G_PA14_18150 [ICJ54_11135]

3. 2-methylcitrate synthase, EC 2.3.3.5
   H2O + Propanoyl-CoA + Oxaloacetate -> H+ + CoA + 2-Methylcitrate  (cytosol)
   Genes: G_PA14_53950 [ICJ54_11065]

4. 2-methylcitrate dehydratase, EC 4.2.1.79
   2-Methylcitrate -> H2O + Cis-2-Methylaconitate  (cytosol)
   Genes: G_PA14_54000 [ICJ54_11080]

5. 2-methylisocitrate dehydratase, EC 4.2.1.99, 4.2.1.3
   H2O + Cis-2-Methylaconitate <-> Methylisocitrate  (cytosol)
   Genes: G_PA14_53970 [ICJ54_11070]

6. Methylisocitrate lyase, EC 4.1.3.30
   Methylisocitrate <-> Pyruvate + Succinate  (cytosol)
   Genes: G_PA14_53940 [ICJ54_11060]

7. Phosphate acetyltransferase, EC 2.3.1.222, 2.3.1.8
   Phosphate + Propanoyl-CoA -> CoA + Propanoyl phosphate  (cytosol)
   Genes: G_PA14_53480 [ICJ54_06070]

8. Alcohol dehydrogenase (glycerol), EC 1.1.1.21, 1.1.1.72, 1.1.1.1, 1.1.1.284, 1.2.1.-
   H+ + NADH + D-Glyceraldehyde <-> NAD+ + Glycerol  (cytosol)
   Genes: G_PA14_11810 [ICJ54_04730] or G_PA14_17400 [ICJ54_07895]

9. Glycerol kinase, EC 2.7.1.30
   ATP + Glycerol -> ADP + H+ + Glycerol 3-phosphate  (cytosol)
   Genes: G_PA14_17960 [ICJ54_21965]

10. Aldehyde dehydrogenase (acetaldehyde, NAD), EC 1.2.1.3, 1.2.1.5, 1.2.1.-
   H2O + NAD+ + Acetaldehyde -> 2 H+ + NADH + Acetate  (cytosol)
   Genes: G_PA14_11810 [ICJ54_04730] or G_PA14_11810 [ICJ54_04730]

11. Arginine deiminase, EC 3.5.3.6
   H2O + L-Arginine -> Ammonium + L-Citrulline  (cytosol)
   Genes: G_PA14_68330 [ICJ54_07000]

12. Acetyl-CoA:butyrate-CoA transferase, EC 2.8.3.8, 2.8.3.5
   Acetyl-CoA + Butyrate (n-C4:0) -> Acetate + Butanoyl-CoA  (cytosol)
   Genes: G_PA14_38640 [ICJ54_15500] and G_PA14_38660 [ICJ54_15505]

13. 3,5-cyclic-nucleotide phosphodiesterase
   H2O + Cyclic diguanosine monophosphate -> H+ + 5-Phosphoguanylyl(3->5)guanosine  (cytosol)
   Genes: G_PA14_56790 [ICJ54_22655]

14. Formyl-CoA Transferase, EC 2.8.3.16
   Oxalate + Formyl-CoA <-> Formate + Oxalyl-CoA  (cytosol)
   Genes: G_PA14_16130 [ICJ54_07425]

15. Glycerol-2-phosphate phosphatase, EC 3.1.3.19, 3.1.3.25
   H2O + Glycerol 2-phosphate -> Phosphate + Glycerol  (cytosol)
   Genes: G_PA14_14680 [ICJ54_06400]

16. Gluconokinase, EC 2.7.1.12
   ATP + D-Gluconate -> ADP + H+ + 6-Phospho-D-gluconate  (cytosol)
   Genes: G_PA14_34640 [ICJ54_15930]

17. Lactaldehyde dehydrogenase, EC 1.2.1.22, 1.1.1.1, 1.1.1.284, 1.2.1.-, 1.2.1.3
   H2O + NAD+ + L-Lactaldehyde -> 2 H+ + NADH + L-Lactate  (cytosol)
   Genes: G_PA14_11810 [ICJ54_04730] or G_PA14_09710 [ICJ54_14605] or G_PA14_17400 [ICJ54_07895]

18. Maltooligosyltrehalose trehalohydrolase (maltosyltrehalose), EC 3.2.1.141
   H2O + Maltosyltrehalose -> Trehalose + Maltose  (cytosol)
   Genes: G_PA14_36580 [ICJ54_18465]

19. Maltose trehalose isomerase, EC 5.4.99.16, 3.2.1.1
   Trehalose <-> Maltose  (cytosol)
   Genes: G_PA14_36730 [ICJ54_18505]

20. Maltooligosyltrehalose trehalohydrolase (maltotriosyltrehalose), EC 3.2.1.141
   H2O + Maltotriosyltrehalose -> Trehalose + Maltotriose  (cytosol)
   Genes: G_PA14_36580 [ICJ54_18465]

21. Maltooligosyltrehalose trehalohydrolase (maltotetraosyltrehalose), EC 3.2.1.141
   H2O + Maltotetraosyltrehalose -> Trehalose + Maltotetraose  (cytosol)
   Genes: G_PA14_36580 [ICJ54_18465]

22. Maltooligosyltrehalose trehalohydrolase (maltopentaosyltrehalose), EC 3.2.1.141
   H2O + Maltopentaosyltrehalose -> Trehalose + Maltopentaose  (cytosol)
   Genes: G_PA14_36580 [ICJ54_18465]

23. Phosphoglucomutase, EC 5.4.2.2, 5.4.2.5, 5.4.2.8
   D-Glucose 1-phosphate <-> D-Glucose 6-phosphate  (cytosol)
   Genes: G_PA14_70270 [ICJ54_01275]

24. Phosphomannomutase, EC 5.4.2.8, 5.4.2.2
   D-Mannose 1-phosphate <-> D-Mannose 6-phosphate  (cytosol)
   Genes: G_PA14_70270 [ICJ54_01275]

25. Ring 1,2-epoxyphenylacetyl-CoA isomerase (oxepin-CoA forming), EC 5.3.3.18
   Ring 1,2-epoxyphenylacetyl-CoA <-> 2-oxepin-2(3H)-ylideneacetyl-CoA  (cytosol)
   Genes: G_PA14_65840 [ICJ54_17395]

26. Taurine dioxygenase, EC 1.14.11.17
   O2 + 2-Oxoglutarate + Taurine -> H+ + CO2 + Succinate + Sulfite + Aminoacetaldehyde  (cytosol)
   Genes: G_PA14_12970 [ICJ54_03015] or G_PA14_34750 [ICJ54_02630]

27. UDPglucose 4-epimerase, EC 5.1.3.2
   UDPglucose <-> UDPgalactose  (cytosol)
   Genes: G_PA14_11260 [ICJ54_04490]

28. Phosphopentomutase, EC 5.4.2.-, 5.4.2.2, 5.4.2.7, 5.4.2.8
   Alpha-D-Ribose 1-phosphate <-> Alpha-D-Ribose 5-phosphate  (cytosol)
   Genes: G_PA14_70270 [ICJ54_01275]

29. Ribose 1-phosphokinase
   ATP + Alpha-D-Ribose 1-phosphate -> ADP + H+ + D-Ribose 1,5-bisphosphate  (cytosol)

30. Ribose-1,5-bisphosphokinase, EC 2.7.4.23
   ATP + D-Ribose 1,5-bisphosphate -> ADP + 5-Phospho-alpha-D-ribose 1-diphosphate  (cytosol)
   Genes: G_PA14_20440 [ICJ54_20315]

31. 3-Methylbutanoyl-CoA:(acceptor) 2,3-oxidoreductase, EC 1.3.8.4, 1.3.8.7, 1.3.99.10
   FAD + Isovaleryl-CoA -> FADH2 + 3-Methylbut-2-enoyl-CoA  (cytosol)
   Genes: G_PA14_38440 [ICJ54_18525]

32. Hydroxypyruvate reductase (NADH), EC 1.1.1.26, 1.1.1.29, 1.1.1.81
   H+ + NADH + Hydroxypyruvate -> NAD+ + (R)-Glycerate  (cytosol)
   Genes: G_PA14_61210 [ICJ54_06015]

33. Hydroxypyruvate isomerase, EC 5.3.1.22
   Hydroxypyruvate <-> 2-Hydroxy-3-oxopropanoate  (cytosol)
   Genes: G_PA14_45010 [ICJ54_19680]

34. Alcohol dehydrogenase (butanol), EC 1.1.1.-
   NAD+ + Butanol <-> H+ + NADH + Butanal  (cytosol)
   Genes: G_PA14_38750 [ICJ54_12690]

35. Phosphoglycolate phosphatase, EC 3.1.3.18
   H2O + 2-Phosphoglycolate -> Phosphate + Glycolate  (cytosol)
   Genes: G_PA14_07930 [ICJ54_04025] or G_PA14_23210 [ICJ54_08590] or G_PA14_12890 [ICJ54_24090]

36. Adenosine hydrolase, EC 3.2.2.1, 3.2.2.7, 3.2.2.8
   H2O + Adenosine -> Adenine + D-Ribose  (cytosol)
   Genes: G_PA14_01760 [ICJ54_11595]

37. Ribokinase, EC 2.7.1.15
   ATP + D-Ribose -> ADP + H+ + Alpha-D-Ribose 5-phosphate  (cytosol)
   Genes: G_PA14_39280 [ICJ54_11585]

38. Beta-fructofuranosidase, EC 3.2.1.26
   H2O + Sucrose 6-phosphate -> D-Glucose 6-phosphate + D-Fructose  (cytosol)

39. Gamma-glutamyl-gamma aminobutyric acid dehydrogenase, EC 1.2.1.-
   H2O + NADP+ + Gamma-glutamyl-gamma-butyraldehyde <-> 2 H+ + NADPH + Gamma-glutamyl-gamma aminobutyric acid  (cytosol)
   Genes: G_PA14_09710 [ICJ54_14605] or G_PA14_02680 [ICJ54_12200]

40. Gamma-glutamyl-gamma-aminobutyric acid hydrolase, EC 3.5.1.94
   H2O + Gamma-glutamyl-gamma aminobutyric acid -> L-Glutamate + 4-Aminobutanoate  (cytosol)
   Genes: G_PA14_03870 [ICJ54_12510]

41. Gamma glutamyl putrescine synthase, EC 6.3.1.11, 6.3.1.2
   ATP + L-Glutamate + Putrescine -> ADP + Phosphate + H+ + Gamma-glutamyl-putrescine  (cytosol)
   Genes: G_PA14_44240 [ICJ54_20725] or G_PA14_03880 [ICJ54_00750] or G_PA14_38140 [ICJ54_00760]

42. Gamma glutamyl putrescine oxidase, EC 1.4.3.-
   H2O + O2 + Gamma-glutamyl-putrescine -> Hydrogen peroxide + Ammonium + Gamma-glutamyl-gamma-butyraldehyde  (cytosol)
   Genes: G_PA14_28180 [ICJ54_11530] or G_PA14_44260 [ICJ54_20730] or G_PA14_06960 [ICJ54_18355] or G_PA14_70100 [ICJ54_01205]

Genes: G_PA14_57890, G_PA14_52800, G_PA14_18150, G_PA14_11810, G_PA14_17400, G_PA14_68330, G_PA14_38640, G_PA14_38660, G_PA14_56790, G_PA14_16130, G_PA14_14680, G_PA14_09710, G_PA14_02680, G_PA14_03870, G_PA14_28180, G_PA14_44260, G_PA14_06960, G_PA14_70100, G_PA14_44240, G_PA14_03880, G_PA14_38140, G_PA14_17960, G_PA14_34640, G_PA14_54000, G_PA14_53940, G_PA14_53950, G_PA14_53970, G_PA14_36580, G_PA14_36730, G_PA14_70270, G_PA14_53480, G_PA14_39280, G_PA14_65840, G_PA14_12970, G_PA14_34750, G_PA14_11260, G_PA14_20440, G_PA14_38440, G_PA14_61210, G_PA14_45010, G_PA14_38750, G_PA14_07930, G_PA14_23210, G_PA14_12890, G_PA14_01760

Subsystem: Alternate Carbon Metabolism